PWY-8017-2 in Stanieria cyanosphaera
Subsystem of Stanieria-Cyanosphaera (paromita98/RECONSTRUCTION-OF-GENOME-SCALE-METABOLIC-MODEL), a genome-scale metabolic model of Stanieria cyanosphaera. It holds 12 reactions and 2 genes.

reaction | equation | compartment | EC | gene rule | PMID
L-Tryptophan:2-oxoglutarate aminotransferase | 2-Oxoglutarate + L-Tryptophan <=> L-Glutamate + Indolepyruvate | cytosol | 2.6.1.1, 2.6.1.57, 2.6.1.27 | NC_019748_1_1946043_1944889 | -
5-Hydroxy-L-tryptophan:2-oxoglutarate aminotransferase | 2-Oxoglutarate + 5-Hydroxy-L-tryptophan <=> L-Glutamate + 5-Hydroxyindolepyruvate | cytosol | 2.6.1.1, 2.6.1.57, 2.6.1.27 | NC_019748_1_1946043_1944889 | -
Indolelactate:NAD+ oxidoreductase | NAD + Indolelactate <=> H+ + NADH + Indolepyruvate | cytosol | 1.1.1.110, 1.1.1.222 | NC_019748_1_2325926_2324946 | -
Phenyllactate:NAD+ oxidoreductase | NAD + PLCT <=> H+ + NADH + Phenylpyruvate | cytosol | 1.1.1.110, 1.1.1.222 | NC_019748_1_2325926_2324946 | -
Phenyllactate:NADP+ oxidoreductase | NADP + PLCT <=> H+ + NADPH + Phenylpyruvate | cytosol | 1.1.1.110, 1.1.1.222 | NC_019748_1_2325926_2324946 | -
4-hydroxyphenyllactate:NAD+ oxidoreductase | NAD + HPL <=> H+ + NADH + p-hydroxyphenylpyruvate | cytosol | 1.1.1.110, 1.1.1.222 | NC_019748_1_2325926_2324946 | -
(R)-3-(4-hydroxyphenyl)lactate:NAD+ 2-oxidoreductase | NAD + (R)-3-(4-Hydroxyphenyl)lactate <=> H+ + NADH + p-hydroxyphenylpyruvate | cytosol | 1.1.1.110, 1.1.1.222 | NC_019748_1_2325926_2324946 | -
4-Hydroxyphenyllactate:NADP+ oxidoreductase | NADP + HPL <=> H+ + NADPH + p-hydroxyphenylpyruvate | cytosol | 1.1.1.110, 1.1.1.222 | NC_019748_1_2325926_2324946 | -
(R)-3-(4-hydroxyphenyl)lactate:NADP+ 2-oxidoreductase | NADP + (R)-3-(4-Hydroxyphenyl)lactate <=> H+ + NADPH + p-hydroxyphenylpyruvate | cytosol | 1.1.1.110, 1.1.1.222 | NC_019748_1_2325926_2324946 | -
(E)-cinnamoyl-CoA:(R)-phenyllactate CoA-transferase | H+ + PLCT + Cinnamoyl-CoA => (E)-Cinnamate + (R)-Phenyllactyl-CoA | cytosol | 2.8.3.17 | - | -
3-(aryl)acryloyl-CoA:(R)-3-(aryl)lactate CoA-transferase | Indolelactate + (E)-3-(indol-3-yl)acryloyl-CoA <=> (R)-3-(indol-3-yl)lactoyl-CoA + (2E)-3-(1H-indol-3-yl)prop-2-enoate | cytosol | 2.8.3.17 | - | -
3-(aryl)acryloyl-CoA:(R)-3-(aryl)lactate CoA-transferase | 4-Coumaroyl-CoA + (R)-3-(4-Hydroxyphenyl)lactate <=> 4-Coumarate + (2R)-2-hydroxy-3-(4-hydroxyphenyl)propanoyl-CoA | cytosol | 2.8.3.17 | - | -